One subsystem of AGORA2 Acinetobacter baumannii NIPH 1669, a genome-scale metabolic model of Acinetobacter baumannii NIPH 1669, version 2.01: 18 reactions and 6 genes.

reaction | equation | compartment | EC | gene rule | PMID
Hydrolysis of L-alanyl-L-aspartate | L-alanyl-L-aspartate + H2O <=> L-alanine + L-aspartate | cytosol | 3.4.11.23 | (F983_RS11700 or F983_RS09865) or F983_RS20880 or (F983_RS11015 or F983_RS09710) or F983_RS10130 | -
Hydrolysis of L-alanyl-L-glutamine | L-alanyl-L-glutamine + H2O <=> L-alanine + L-glutamine | cytosol | 3.4.11.23 | (F983_RS09865 or F983_RS11700) or F983_RS20880 or (F983_RS11015 or F983_RS09710) or F983_RS10130 | -
Hydrolysis of L-alanyl-L-glutamate | L-alanyl-L-glutamate + H2O <=> L-alanine + L-glutamate | cytosol | 3.4.11.23 | (F983_RS11700 or F983_RS09865) or F983_RS20880 or (F983_RS09710 or F983_RS11015) or F983_RS10130 | -
Hydrolysis of L-alanylglycine | L-alanylglycine + H2O <=> L-alanine + Glycine | cytosol | 3.4.11.23 | (F983_RS09865 or F983_RS11700) or F983_RS20880 or (F983_RS09710 or F983_RS11015) or F983_RS10130 | -
Hydrolysis of L-alanyl-L-histidine | L-alanyl-L-histidine + H2O <=> L-alanine + L-histidine | cytosol | 3.4.11.23 | (F983_RS11700 or F983_RS09865) or F983_RS20880 or (F983_RS09710 or F983_RS11015) or F983_RS10130 | -
Hydrolysis of L-alanyl-L-leucine | L-alanyl-L-leucine + H2O <=> L-alanine + L-leucine | cytosol | 3.4.11.23 | (F983_RS11700 or F983_RS09865) or F983_RS20880 or (F983_RS11015 or F983_RS09710) or F983_RS10130 | -
Hydrolysis of L-alanyl-L-threonine | L-alanyl-L-threonine + H2O <=> L-alanine + L-threonine | cytosol | 3.4.11.23 | (F983_RS09865 or F983_RS11700) or F983_RS20880 or (F983_RS11015 or F983_RS09710) or F983_RS10130 | -
Hydrolysis of L-methionyl-L-alanine | H2O + L-methionyl-L-alanine <=> L-alanine + L-methionine | cytosol | 3.4.11.23 | (F983_RS09865 or F983_RS11700) or F983_RS20880 or (F983_RS11015 or F983_RS09710) or F983_RS10130 | -
Hydrolysis of Glycyl-L-methionine | Glycyl-L-methionine + H2O <=> Glycine + L-methionine | cytosol | 3.4.11.23 | (F983_RS11700 or F983_RS09865) or F983_RS20880 or (F983_RS09710 or F983_RS11015) or F983_RS10130 | -
Hydrolysis of Glycyl-L-asparagine | Glycyl-L-asparagine + H2O <=> L-asparagine + Glycine | cytosol | 3.4.11.23 | (F983_RS11700 or F983_RS09865) or F983_RS20880 or (F983_RS09710 or F983_RS11015) or F983_RS10130 | -
Hydrolysis of Glycyl-L-aspartate | Glycyl-L-aspartate + H2O <=> L-aspartate + Glycine | cytosol | 3.4.11.23 | (F983_RS11700 or F983_RS09865) or F983_RS20880 or (F983_RS11015 or F983_RS09710) or F983_RS10130 | -
Hydrolysis of Glycyl-L-glutamine | Glycyl-L-glutamine + H2O <=> L-glutamine + Glycine | cytosol | 3.4.11.23 | (F983_RS09865 or F983_RS11700) or F983_RS20880 or (F983_RS09710 or F983_RS11015) or F983_RS10130 | -
Hydrolysis of Glycyl-L-glutamate | Glycyl-L-glutamate + H2O <=> L-glutamate + Glycine | cytosol | 3.4.11.23 | (F983_RS11700 or F983_RS09865) or F983_RS20880 or (F983_RS11015 or F983_RS09710) or F983_RS10130 | -
Hydrolysis of Glycylleucine | Glycylleucine + H2O <=> Glycine + L-leucine | cytosol | 3.4.11.2 | (F983_RS11700 or F983_RS09865) or F983_RS20880 or (F983_RS11015 or F983_RS09710) or F983_RS10130 | -
Hydrolysis of Glycylphenylalanine | Glycylphenylalanine + H2O <=> Glycine + L-phenylalanine | cytosol | 3.4.11.2 | (F983_RS09865 or F983_RS11700) or F983_RS20880 or (F983_RS11015 or F983_RS09710) or F983_RS10130 | -
Hydrolysis of Prolylglycine | Glycylproline + H2O <=> Glycine + L-proline | cytosol | 3.4.13.18 | (F983_RS11700 or F983_RS09865) or F983_RS20880 or (F983_RS09710 or F983_RS11015) or F983_RS10130 | -
Hydrolysis of Glycyl-L-tyrosine | Glycyl-L-tyrosine + H2O <=> Glycine + L-tyrosine | cytosol | 3.4.11.23 | (F983_RS09865 or F983_RS11700) or F983_RS20880 or (F983_RS09710 or F983_RS11015) or F983_RS10130 | -
Gly-Cys aminopeptidase | Gly-Cys + H2O => L-cysteine + Glycine | cytosol | - | (F983_RS09865 or F983_RS11700) or F983_RS20880 or (F983_RS09710 or F983_RS11015) or F983_RS10130 | -

Subsystem: Peptide metabolism